One subsystem of 1848903.5 (emmamglass/ProbioticsAndWomensHealth), a genome-scale metabolic model of Capnocytophaga canis: 12 reactions and 9 genes.
The model file names no subsystems; reactions are grouped by the subsystem or pathway that their identifiers have in BiGG, VMH, KEGG or MetaCyc, so a group may be only a fragment of its pathway.
Identifiers like caph:CGC49_09910 are KEGG genes, often of other species, which seem to stand in for this genome's matching genes.

reaction | equation | compartment | EC | gene rule | PMID
Valine Transaminase | L-Valine + 2-Oxoglutarate <=> L-Glutamate + 3-Methyl-2-oxobutanoate | cytosol | 2.6.1.42, 2.6.1.6 | caph:CGC49_09910 or caph:CGC49_10450 | -
Isoleucine Transaminase | L-Isoleucine + 2-Oxoglutarate <=> 3MOP + L-Glutamate | cytosol | 2.6.1.42 | caph:CGC49_09910 or caph:CGC49_10450 | -
BRANCHED-CHAINAMINOTRANSFERLEU-RXN | L-Leucine + 2-Oxoglutarate <=> 4MOP + L-Glutamate | cytosol | 2.6.1.42, 2.6.1.6, 2.6.1.67 | caph:CGC49_09910 or caph:CGC49_10450 | -
3-methyl-2-oxobutanoate dehydrogenase, 4-Methyl-2-oxopentanoate transforming | TPP + H+ + 4MOP <=> 3-Methyl-1-hydroxybutyl-TPP + CO2 | cytosol | 1.2.4.4 | rag:B739_1688 or sta:STHERM_c19760 | -
3-methyl-2-oxobutanoate dehydrogenase, 3-Methyl-2-oxopentanoate transforming | TPP + H+ + 3MOP <=> 2-Methyl-1-hydroxybutyl-TPP + CO2 | cytosol | 1.2.4.4 | rag:B739_1688 or sta:STHERM_c19760 | -
3-methyl-2-oxobutanoate dehydrogenase | TPP + H+ + 3-Methyl-2-oxobutanoate <=> CO2 + 2-Methyl-1-hydroxypropyl-TPP | cytosol | 1.2.4.4 | rag:B739_1688 or sta:STHERM_c19760 | -
3-methyl-2-oxobutanoate dehydrogenase, 2-Methyl-1-hydroxypropyl-ThPP transforming | 2-Methyl-1-hydroxypropyl-TPP + Lipoamide <=> TPP + S-(2-Methylpropionyl)-dihydrolipoamide | cytosol | 1.2.4.4 | rag:B739_1688 or sta:STHERM_c19760 | -
Methylmalonyl-Coa Epimerase | L-methylmalonyl-CoA <=> D-methylmalonyl-CoA | cytosol | 5.1.99.1 | fpn:ABE65_020965 | -
Methylglutaconyl-Coa Hydratase | HMG-CoA <=> 3-Methylglutaconyl-CoA + H2O | cytosol | 4.2.1.18 | capq:CGC52_02585 | -
Acetyl-Coa C-Acyltransferase | 2-Methylacetoacetyl-CoA + CoA <=> Acetyl-CoA + Propionyl-CoA | cytosol | 2.3.1.16, 2.3.1.9 | capq:CGC52_01195 | -
(R)-Methylmalonyl-Coa Coa-Carbonylmutase | L-methylmalonyl-CoA <=> Succinyl-CoA | cytosol | 5.4.99.2 | caph:CGC49_00545 | -
Beta-Methylcrotonyl-Coa Carboxylase | ATP + H2CO3 + Dimethylacryloyl-CoA => ADP + Phosphate + H+ + 3-Methylglutaconyl-CoA | cytosol | 6.4.1.4 | caph:CGC49_05145 | -

Subsystem: Valine, leucine and isoleucine degradation